1163741.3 (emmamglass/PATHGENN): Glycine, serine and threonine metabolism
Organism: Helicobacter pylori Shi169
17 reactions and 17 genes.
The model file names no subsystems; reactions are grouped by the subsystem or pathway that their identifiers have in BiGG, VMH, KEGG or MetaCyc, so a group may be only a fragment of its pathway.
Gene identifiers with a prefix, such as hhq:HPSH169_06105, appear to be sequence matches in KEGG and can belong to other species.

1. Aspartate Kinase, EC 2.7.2.4
   ATP + L-Aspartate <=> 4-Phospho-L-aspartate + ADP  (cytosol)
   Genes: hhq:HPSH169_06105

2. Aspartate-Semialdehyde Dehydrogenase, EC 1.2.1.11
   NADPH + H+ + 4-Phospho-L-aspartate <=> NADP + Phosphate + L-Aspartate4-semialdehyde  (cytosol)
   Genes: hhq:HPSH169_05910 or kci:CKCE_0405

3. Homoserine Dehydrogenase, EC 1.1.1.3
   NAD + L-Homoserine <=> L-Aspartate4-semialdehyde + NADH + H+  (cytosol)
   Genes: hhq:HPSH169_04210

4. Homoserine Dehydrogenase, EC 1.1.1.3
   NADP + L-Homoserine <=> NADPH + H+ + L-Aspartate4-semialdehyde  (cytosol)
   Genes: hhq:HPSH169_04210

5. L-O-Phosphoserine phosphohydrolase, EC 3.1.3.3
   phosphoserine + H2O => L-Serine + Phosphate  (cytosol)
   Genes: hhq:HPSH169_03345

6. Tryptophan Synthase, EC 4.2.1.20
   L-Serine + Indoleglycerol phosphate <=> H2O + L-Tryptophan + Glyceraldehyde3-phosphate  (cytosol)
   Genes: hhq:HPSH169_06350 or hhq:HPSH169_06355

7. Cdp-Diacylglycerol:L-Serine 3-Phosphatidyltransferase, EC 2.7.8.8
   L-Serine + CDP-diacylglycerol <=> CMP + H+ + ps_BS  (cytosol)
   Genes: hhq:HPSH169_02065

8. 5,10-Methylenetetrahydrofolate:glycine hydroxymethyltransferase, EC 2.1.2.1
   L-Serine + Tetrahydrofolate <=> 5-10-Methylenetetrahydrofolate + H2O + Glycine  (cytosol)
   Genes: hhq:HPSH169_00895

9. Glycine Transaminase, EC 2.6.1.4, 2.6.1.44
   L-Glutamate + Glyoxalate <=> 2-Oxoglutarate + Glycine  (cytosol)
   Genes: psyc:DABAL43B_1131

10. Serine--Glyoxylate Aminotransferase, EC 2.6.1.45
   Glyoxalate + L-Serine <=> Hydroxypyruvate + Glycine  (cytosol)
   Genes: psyc:DABAL43B_1131

11. Serine--Pyruvate Aminotransferase, EC 2.6.1.51
   Pyruvate + L-Serine <=> L-Alanine + Hydroxypyruvate  (cytosol)
   Genes: psyc:DABAL43B_1131

12. D-Glycerate Dehydrogenase, EC 1.1.1.26, 1.1.1.29, 1.1.1.81
   Glycerate + NAD <=> NADH + H+ + Hydroxypyruvate  (cytosol)
   Genes: hhq:HPSH169_00460

13. L-Serine Ammonia-Lyase, EC 4.2.1.13, 4.3.1.17, 4.3.1.19
   L-Serine => NH3 + Pyruvate  (cytosol)
   Genes: hhq:HPSH169_00630

14. ATP:L-homoserine O-phosphotransferase, EC 2.7.1.39
   L-Homoserine + ATP => O-Phospho-L-homoserine + ADP + H+  (cytosol)
   Genes: hhq:HPSH169_02170

15. O-Phospho-L-homoserine phospho-lyase (adding water), EC 4.2.3.1, 4.2.99.2
   H2O + O-Phospho-L-homoserine => L-Threonine + Phosphate  (cytosol)
   Genes: hhq:HPSH169_00470

16. Creatine amidinohydrolase, EC 3.5.3.3
   Creatine + H2O => Sarcosine + Urea  (cytosol)
   Genes: mamo:A6B35_32655 or djj:COP05_06865

17. Phosphoglycerate Dehydrogenase, EC 1.1.1.95
   NAD + 3-Phosphoglycerate <=> 3-Phosphonooxypyruvate + NADH + H+  (cytosol)
   Genes: hhq:HPSH169_05210

Genes: hhq:HPSH169_06105, hhq:HPSH169_03345, hhq:HPSH169_06350, hhq:HPSH169_06355, hhq:HPSH169_02170, hhq:HPSH169_04210, hhq:HPSH169_02065, mamo:A6B35_32655, djj:COP05_06865, hhq:HPSH169_05910, kci:CKCE_0405, hhq:HPSH169_05210, hhq:HPSH169_00895, psyc:DABAL43B_1131, hhq:HPSH169_00460, hhq:HPSH169_00470, hhq:HPSH169_00630